One subsystem of Phaeodactylum tricornutum CCAP 1055_GCF_000150955.2.seed (wupeng1998/PEAR), a genome-scale metabolic model of Phaeodactylum tricornutum: 15 reactions and 15 genes.
The model file names no subsystems; reactions are grouped by the subsystem or pathway that their identifiers have in BiGG, VMH, KEGG or MetaCyc, so a group may be only a fragment of its pathway.

1. 1-Deoxy-D-xylulose-5-phosphate isomeroreductase, EC 1.1.1.267
   NADP + 2-C-methyl-D-erythritol4-phosphate <-> NADPH + H+ + 1-deoxy-D-xylulose5-phosphate  (cytosol)
   Genes: XP_002176954.1

2. (R)-Mevalonate:NADP+ oxidoreductase (CoA acylating), EC 1.1.1.34
   2 NADPH + 2 H+ + HMG-CoA -> 2 NADP + CoA + Mevalonic acid  (cytosol)
   Genes: XP_002185302.1

3. ATP:(R)-mevalonate 5-phosphotransferase, EC 2.7.1.36
   ATP + Mevalonic acid -> ADP + H+ + 5-phosphomevalonate  (cytosol)
   Genes: XP_002177012.1

4. 1-hydroxy-2-methyl-2-(E)-butenyl 4-diphosphate reductase (dmpp), EC 1.17.1.2
   NADH + H+ + 1-Hydroxy-2-methyl-2-butenyl 4-diphosphate -> H2O + NAD + DMAPP  (cytosol)
   Genes: XP_002178617.1

5. Isopentenyl-diphosphate delta3-delta2-isomerase, EC 5.3.3.2
   Isopentenyldiphosphate <-> DMAPP  (cytosol)
   Genes: XP_002180259.1 or XP_002180941.1 or XP_002176781.1 or XP_002178004.1

6. Dimethylallyl-diphosphate:isopentenyl-diphosphate, EC 2.5.1.1
   Isopentenyldiphosphate + DMAPP -> PPi + H+ + Geranyldiphosphate  (cytosol)
   Genes: XP_002184024.1

7. Geranyl-diphosphate:isopentenyl-diphosphate geranyltrans-transferase, EC 2.5.1.10
   Isopentenyldiphosphate + Geranyldiphosphate -> PPi + H+ + Farnesyldiphosphate  (cytosol)
   Genes: XP_002178555.1 or XP_002184024.1

8. (2E,6E)-farnesyl-diphosphate:isopentenyl-diphosphate farnesyltranstransferase (adding 5 isopentenyl units), EC 2.5.1.90
   5 Isopentenyldiphosphate + Farnesyldiphosphate -> 5 PPi + 5 H+ + Farnesylfarnesylgeraniol  (cytosol)

9. ATP:(R)-5-diphosphomevalonate carboxy-lyase (adding ATP; isopentenyl-diphosphate-forming), EC 4.1.1.33
   ATP + 5-diphosphomevalonate -> ADP + Phosphate + CO2 + Isopentenyldiphosphate  (cytosol)
   Genes: XP_002176299.1

10. (2E,6E)-farnesyl-diphosphate:isopentenyl-diphosphate cistransferase (adding 8 isopentenyl units), EC 2.5.1.31
   7 Isopentenyldiphosphate + trans,trans,cis-Geranylgeranyl diphosphate -> 7 PPi + 7 H+ + Bactoprenyl diphosphate  (cytosol)

11. CTP: 2-C-Methyl-D-erythritol 4-phosphate cytidylyltransferase, EC 2.7.7.60
   CTP + 2-C-methyl-D-erythritol4-phosphate -> PPi + 4--cytidine5-diphospho-2-C-methyl-D-erythritol  (cytosol)
   Genes: XP_002182074.1

12. ATP:4-(Cytidine 5'-diphospho)-2-C-methyl-D-erythritol 2-phosphotransferase, EC 2.7.1.148
   ATP + 4--cytidine5-diphospho-2-C-methyl-D-erythritol -> ADP + H+ + 2-phospho-4--cytidine5-diphospho-2-C-methyl-D-erythritol  (cytosol)
   Genes: XP_002178363.1

13. 2-Phospho-4-(cytidine 5'-diphospho)-2-C-methyl-D-erythritol CMP-lyase (cyclizing), EC 4.6.1.12
   2-phospho-4--cytidine5-diphospho-2-C-methyl-D-erythritol <-> CMP + 2-C-methyl-D-erythritol2-4-cyclodiphosphate  (cytosol)
   Genes: XP_002180037.1 or XP_002180038.1

14. isopentenyl-diphosphate:NAD(P)+ oxidoreductase, EC 1.17.1.2
   NADPH + H+ + 1-Hydroxy-2-methyl-2-butenyl 4-diphosphate -> H2O + NADP + Isopentenyldiphosphate  (cytosol)
   Genes: XP_002178617.1

15. isopentenyl phosphate kinase, EC 2.7.4.-, 2.7.4.26
   ATP + H+ + Isopentenyl phosphate -> ADP + Isopentenyldiphosphate  (cytosol)

Genes: XP_002176954.1, XP_002180259.1, XP_002180941.1, XP_002176781.1, XP_002178004.1, XP_002185302.1, XP_002180037.1, XP_002180038.1, XP_002178363.1, XP_002178617.1, XP_002176299.1, XP_002177012.1, XP_002182074.1, XP_002184024.1, XP_002178555.1

Subsystem: Terpenoid backbone biosynthesis